A KEGG organism pathway
Organism: Helicobacter pylori oki102 (Prokaryotes > Bacteria > Campylobacterota > Helicobacter)
The steps and any description are KEGG's general ones. This genome's genes are matched to them by orthology.

Reaction sequence 1
1) L-Aspartate => 4-Phospho-L-aspartate. ATP + L-Aspartate <=> ADP + 4-Phospho-L-aspartate (R00480, EC 2.7.2.4). Catalysed by aspartate kinase: HPOKI102_06520.
2) 4-Phospho-L-aspartate => L-Aspartate 4-semialdehyde. L-Aspartate 4-semialdehyde + Orthophosphate + NADP+ <=> 4-Phospho-L-aspartate + NADPH + H+ (R02291, EC 1.2.1.11). Catalysed by aspartate-semialdehyde dehydrogenase: HPOKI102_06275.
3) L-Aspartate 4-semialdehyde <=> L-Homoserine. L-Homoserine + NAD+ <=> L-Aspartate 4-semialdehyde + NADH + H+ (R01773, EC 1.1.1.3). Catalysed by homoserine dehydrogenase: HPOKI102_02930. Alternatively: L-Homoserine + NADP+ <=> L-Aspartate 4-semialdehyde + NADPH + H+ (R01775, EC 1.1.1.3). Catalysed by homoserine dehydrogenase: HPOKI102_02930.
4) L-Homoserine => O-Phospho-L-homoserine. ATP + L-Homoserine <=> ADP + O-Phospho-L-homoserine (R01771, EC 2.7.1.39). Catalysed by homoserine kinase: HPOKI102_02290.
5) O-Phospho-L-homoserine => L-Threonine. O-Phospho-L-homoserine + H2O <=> L-Threonine + Orthophosphate (R01466, EC 4.2.3.1). Catalysed by threonine synthase: HPOKI102_00780.

Reaction sequence 2 (genes listed for only part of it)
1) 3-Phospho-D-glycerate <=> 3-Phosphonooxypyruvate. 3-Phospho-D-glycerate + NAD+ <=> 3-Phosphonooxypyruvate + NADH + H+ (R01513, EC 1.1.1.95). Catalysed by D-3-phosphoglycerate dehydrogenase / 2-oxoglutarate reductase: HPOKI102_05550.
2) 3-Phosphonooxypyruvate <=> O-Phospho-L-serine. Reaction R04173. No gene is listed for this step.
3) O-Phospho-L-serine => L-Serine. O-Phospho-L-serine + H2O <=> L-Serine + Orthophosphate (R00582, EC 3.1.3.3). Catalysed by phosphoserine phosphatase: HPOKI102_03750.

Further reactions
Glycine <=> L-Serine. 5,10-Methylenetetrahydrofolate + Glycine + H2O <=> Tetrahydrofolate + L-Serine (R00945, EC 2.1.2.1). Catalysed by glycine hydroxymethyltransferase: HPOKI102_01225.
L-Serine => Pyruvate. L-Serine <=> Pyruvate + Ammonia (R00220, EC 4.3.1.17). Catalysed by L-serine dehydratase: HPOKI102_00945.
L-Allothreonine => L-2-Amino-3-oxobutanoic acid. L-Allothreonine + NADP+ <=> L-2-Amino-3-oxobutanoic acid + NADPH + H+ (R10851, EC 1.1.1.381). Catalysed by 3-hydroxy acid dehydrogenase / malonic semialdehyde reductase: HPOKI102_05755.
L-Serine => Phosphatidylserine. CDP-diacylglycerol + L-Serine <=> CMP + Phosphatidylserine (R01800, EC 2.7.8.8). Catalysed by CDP-diacylglycerol---serine O-phosphatidyltransferase: HPOKI102_02180.
L-Serine => L-Tryptophan. L-Serine + Indoleglycerol phosphate <=> L-Tryptophan + D-Glyceraldehyde 3-phosphate + H2O (R02722, EC 4.2.1.20). Catalysed by tryptophan synthase alpha chain: HPOKI102_06770; tryptophan synthase beta chain: HPOKI102_06775.
2-Phospho-D-glycerate <=> 3-Phospho-D-glycerate (R01518, EC 5.4.2.12). Catalysed by 2,3-bisphosphoglycerate-independent phosphoglycerate mutase: HPOKI102_05085.

Compounds on the reference map, across all species
CO2; Ammonia; Pyruvate; Glycine; Glyoxylate; L-Aspartate; L-Serine; L-Tryptophan; L-Cysteine; Tetrahydrofolate; 2-Oxobutanoate; Choline; 5,10-Methylenetetrahydrofolate; Hydroxypyruvate; L-Threonine; 3-Phospho-D-glycerate; Sarcosine; D-Glycerate; L-Homoserine; Creatine; 5-Aminolevulinate; L-Aspartate 4-semialdehyde; Methylglyoxal; Betaine aldehyde; Guanidinoacetate; 2-Phospho-D-glycerate; Betaine; D-Serine; 1,3-Diaminopropane; O-Phospho-L-serine; N,N-Dimethylglycine; O-Phospho-L-homoserine; [Protein]-S8-aminomethyldihydrolipoyllysine; Aminoacetone; Lipoylprotein; L-Cystathionine; Phosphatidylserine; Dihydrolipoylprotein; 4-Phospho-L-aspartate; (R)-1-Aminopropan-2-ol; 3-Phosphonooxypyruvate; L-2,4-Diaminobutanoate; L-2-Amino-3-oxobutanoic acid; L-Allothreonine; Ectoine; N(gamma)-Acetyldiaminobutyrate; 5-Hydroxyectoine; N(alpha)-Acetyl-L-2,4-diaminobutyrate

This pathway is Glycine, serine and threonine metabolism - Helicobacter pylori oki102.
KEGG pathway hpyb00260
Class: Metabolism > Amino acid metabolism

Serine is derived from 3-phospho-D-glycerate, an intermediate of glycolysis, and glycine is derived from serine. Threonine is an essential amino acid, which animals cannot synthesize. In bacteria and plants, threonine is derived from aspartate.

Modules complete in this genome
Threonine biosynthesis, aspartate => homoserine => threonine (M00018)

Related pathways
Glycolysis / Gluconeogenesis; Citrate cycle (TCA cycle); Purine metabolism; Alanine, aspartate and glutamate metabolism; Cysteine and methionine metabolism; Valine, leucine and isoleucine biosynthesis; Lysine biosynthesis; Arginine and proline metabolism; Cyanoamino acid metabolism; D-Amino acid metabolism; Glycerophospholipid metabolism; Pyruvate metabolism; Glyoxylate and dicarboxylate metabolism; Propanoate metabolism; Methane metabolism; Porphyrin metabolism; Sulfur metabolism
